One subsystem of Model Exported from COBRA Toolbox (emilpaulitz/PCM), a genome-scale metabolic model of an organism or community that the file does not name: 4 reactions and 3 genes.

reaction | equation | compartment | EC | gene rule | PMID
CBP synthase | H2O, water + 2 Adenosine 5-triphosphate + Glutamine + Bicarbonate -> 2 Adenosine 5-diphosphate + Orthophosphate + Glutamate + 2 H+, proton + Carbamoyl phosphate | chloroplast | 6.3.5.5 | At1g29900 and At3g27740 | -
2-(Nomega-L-arginino)succinate arginine-lyase (fumarate-forming) | N-(L-Arginino)succinate <-> L-Arginine + 2 H+, proton + Fumarate | chloroplast | 4.3.2.1 | - | -
Carbamoyl-phosphate:L-ornithine carbamoyltransferase | L-Ornithine + Carbamoyl phosphate <-> Orthophosphate + L-Citrulline | chloroplast | 2.1.3.3 | - | -
L-Citrulline:L-aspartate ligase (AMP-forming) | Adenosine 5-triphosphate + Aspartate + L-Citrulline -> Diphosphate, Pyrophosphate + Adenosine 5-monophosphate + N-(L-Arginino)succinate | chloroplast | 6.3.4.5 | T459_27143 | -

Genes: T459_27143, At1g29900, At3g27740

Subsystem: MetaCyc:L-arginine biosynthesis I (via L-ornithine)